AGORA2 Escherichia coli 95 1288: Taurine and hypotaurine metabolism
Organism: Escherichia coli 95 1288
3 reactions and 7 genes.

- L-cysteate(1-) + H+ → CO2 + Taurine in the cytosol. 3-Sulfoalanine Carboxy-Lyase (EC 4.1.1.15, 4.1.1.29), encoded by WP_001295380.1 or WP_000978640.1.
- L-arginine + Taurine ⇌ Ornithine + Taurocyamine in the cytosol. L-arginine:taurine amidinotransferase, encoded by BE14_RS00620 or BE14_RS20080 or BE14_RS10225 or BE14_RS02975.
- H2O + Hypotaurine + NAD+ ⇌ H+ + NADH + Taurine in the cytosol. Hypotaurine:NAD+ Oxidoreductase, encoded by WP_000160811.1.

Genes: WP_001295380.1, WP_000978640.1, BE14_RS00620, BE14_RS20080, BE14_RS10225, BE14_RS02975, WP_000160811.1